Cardiolipin Biosynthesis CL(12:0/a-15:0/i-19:0/i-19:0) (SMP0619230)

Organism: Rattus norvegicus
Category: Metabolite Pathway / Metabolic
Propagated by homology from SMP0192356

Summary:
Cardiolipin (CL) is an important component of the inner mitochondrial membrane where it constitutes about 20% of the total lipid composition. It is essential for the optimal function of numerous enzymes that are involved in mitochondrial energy metabolism (Wikipedia). Cardiolipin biosynthesis occurs mainly in the mitochondria, but there also exists an alternative synthesis route for CDP-diacylglycerol that takes place in the endoplasmic reticulum. This second route may supplement this pathway. All membrane-localized enzymes are coloured dark green in the image. First, dihydroxyacetone phosphate (or glycerone phosphate) from glycolysis is used by the cytosolic enzyme glycerol-3-phosphate dehydrogenase [NAD(+)] to synthesize sn-glycerol 3-phosphate. Second, the mitochondrial outer membrane enzyme glycerol-3-phosphate acyltransferase esterifies an acyl-group to the sn-1 position of sn-glycerol 3-phosphate to form 1-acyl-sn-glycerol 3-phosphate (lysophosphatidic acid or LPA). Third, the enzyme 1-acyl-sn-glycerol-3-phosphate acyltransferase converts LPA into phosphatidic acid (PA or 1,2-diacyl-sn-glycerol 3-phosphate) by esterifying an acyl-group to the sn-2 position of the glycerol backbone. PA is then transferred to the inner mitochondrial membrane to continue cardiolipin synthesis. Fourth, magnesium-dependent phosphatidate cytidylyltransferase catalyzes the conversion of PA into CDP-diacylglycerol. Fifth, CDP-diacylglycerol--glycerol-3-phosphate 3-phosphatidyltransferase synthesizes phosphatidylglycerophosphate (PGP). Sixth, phosphatidylglycerophosphatase and protein-tyrosine phosphatase dephosphorylates PGP to form phosphatidylglycerol (PG). Last, cardiolipin synthase catalyzes the synthesis of cardiolipin by transferring a phosphatidyl group from a second CDP-diacylglycerol to PG. It requires a divalent metal cation cofactor.

References:
PMID 15057822, PMID 22673903, PMID 15489334, PMID 15632090